4 hydroxyphenylacetate catabolism in Achromobacter
Subsystem of Fig3A_workspace (cristalzucsd/Achromobacter_xylosoxidans), a genome-scale metabolic model of Achromobacter. It holds 7 reactions and 7 genes.
The model file names no subsystems; reactions are grouped by the subsystem or pathway that their identifiers have in BiGG, VMH, KEGG or MetaCyc, so a group may be only a fragment of its pathway.

- 4-Hydroxyphenylacetate + H+ + NADH + O2 → 3-4-Dihydroxyphenylacetate + H2O + NAD+ in the cytosol. 4 hydroxyphenylacetate 3 monooxygenase nadh (EC 1.14.14.9), no gene assigned.
- 3-4-Dihydroxyphenylacetate + O2 → 2-Hydroxy-5-carboxymethylmuconate-Semialdehyde + H+ in the cytosol. 3 4 dihydroxyphenylacetate 2 3 dioxygenase (EC 1.13.11.15), encoded by G_fig_222_273_peg_4011.
- 2-Hydroxy-5-carboxymethylmuconate-Semialdehyde + H2O + NAD+ → 5-Carboxymethyl-2-hydroxymuconate + 2 H+ + NADH in the cytosol. 4 carboxy 2 hydroxymuconate 6 semialdehyde dehydrogenase (EC 1.1.1.312, 1.2.1.60), encoded by G_fig_222_273_peg_4012.
- 5-Carboxymethyl-2-hydroxymuconate → 5-Carboxy-2-oxohept-3-enedioate in the cytosol. 5 carboxymethyl 2 hydroxymuconate delta isomerase (EC 5.3.3.10), no gene assigned.
- 5-Carboxy-2-oxohept-3-enedioate + H+ → 2-Hydroxyhepta-2-4-dienedioate + CO2 in the cytosol. 5 carboxy 2 oxohept 3 enedioate decarboxylation, encoded by G_fig_222_273_peg_4013 or G_fig_222_273_peg_4268.
- 2-Hydroxyhepta-2-4-dienedioate + H2O → 4-Hydroxy-2-ketopimelate in the cytosol. 2hh24dd hydratase, encoded by G_fig_222_273_peg_3008 or G_fig_222_273_peg_4015.
- 4-Hydroxy-2-ketopimelate → Pyruvate + Succinic semialdehyde in the cytosol. 4h2kpi Lyase (EC 4.1.2.52), encoded by G_fig_222_273_peg_4016.